A KEGG organism pathway
Organism: Chrysemys picta (western painted turtle) (Eukaryotes > Animals > Reptiles > Testudines) (part 3 of 3)
Projected from a reference pathway through KEGG orthologs, so not all of it need apply to this organism.

Further reactions
- L-2-Aminoadipate 6-semialdehyde <=> N6-(L-1,3-Dicarboxypropyl)-L-lysine. N6-(L-1,3-Dicarboxypropyl)-L-lysine + NAD+ + H2O <=> L-Glutamate + L-2-Aminoadipate 6-semialdehyde + NADH + H+ (R02313, EC 1.5.1.9). Catalysed by alpha-aminoadipic semialdehyde synthase: AASS (101934272).
- N6-(L-1,3-Dicarboxypropyl)-L-lysine <=> L-Lysine. N6-(L-1,3-Dicarboxypropyl)-L-lysine + NADP+ + H2O <=> L-Lysine + 2-Oxoglutarate + NADPH + H+ (R00716, EC 1.5.1.8). Catalysed by alpha-aminoadipic semialdehyde synthase: AASS.
- L-2-Aminoadipate <=> L-2-Aminoadipate 6-semialdehyde. L-2-Aminoadipate 6-semialdehyde + NAD+ + H2O <=> L-2-Aminoadipate + NADH + H+ (R03102, EC 1.2.1.31). Catalysed by aldehyde dehydrogenase family 7 member A1: ALDH7A1.
- L-2-Aminoadipate <=> L-2-Aminoadipate 6-semialdehyde. L-2-Aminoadipate 6-semialdehyde + NADP+ + H2O <=> L-2-Aminoadipate + NADPH + H+ (R03103, EC 1.2.1.31). Catalysed by aldehyde dehydrogenase family 7 member A1: ALDH7A1.
- Cephalosporin C <=> (7R)-7-(5-Carboxy-5-oxopentanoyl)aminocephalosporinate. Cephalosporin C + H2O + Oxygen <=> (7R)-7-(5-Carboxy-5-oxopentanoyl)aminocephalosporinate + Ammonia + Hydrogen peroxide (R07400, EC 1.4.3.3). Catalysed by D-amino-acid oxidase: DAO (101943950).
- S-Adenosyl-L-methionine <=> S-Adenosylmethioninamine. S-Adenosyl-L-methionine + H+ <=> S-Adenosylmethioninamine + CO2 (R00178, EC 4.1.1.50). Catalysed by S-adenosylmethionine decarboxylase: AMD1 (101931548).
- L-Arginine <=> Urea + L-Ornithine. L-Arginine + H2O <=> L-Ornithine + Urea (R00551, EC 3.5.3.1). Catalysed by arginase: ARG2 (101950638), ARG1 (101953072).
- L-Arginine <=> L-Citrulline. 2 L-Arginine + 4 Oxygen + 3 NADPH + 3 H+ <=> 2 Nitric oxide + 2 L-Citrulline + 3 NADP+ + 4 H2O (R00557, EC 1.14.13.39). Catalysed by nitric-oxide synthase, brain: NOS1 (101937660); nitric-oxide synthase, inducible: NOS2 (101941684); nitric-oxide synthase, endothelial: NOS3 (101952927).
- L-Arginine <=> Agmatine. L-Arginine <=> Agmatine + CO2 (R00566, EC 4.1.1.19). Catalysed by arginine decarboxylase: AZIN2 (101952603).
- Propanoyl-CoA <=> (S)-Methylmalonyl-CoA. ATP + Propanoyl-CoA + HCO3- <=> ADP + Orthophosphate + (S)-Methylmalonyl-CoA (R01859, EC 6.4.1.3). Catalysed by propionyl-CoA carboxylase alpha subunit: PCCA (101939034); propionyl-CoA carboxylase beta subunit: PCCB (101953867).
- Isocitrate <=> 2-Oxoglutarate. Isocitrate + NAD+ <=> 2-Oxoglutarate + CO2 + NADH + H+ (R00709, EC 1.1.1.41). Catalysed by isocitrate dehydrogenase (NAD+): IDH3B (101937934), IDH3G (101944131), IDH3A (101949218), 135973965.
- Isocitrate <=> Oxalosuccinate. Isocitrate + NADP+ <=> Oxalosuccinate + NADPH + H+ (R01899, EC 1.1.1.42). Catalysed by isocitrate dehydrogenase: IDH2 (101934619), IDH1 (101940863).
- Oxalosuccinate <=> 2-Oxoglutarate. Oxalosuccinate <=> 2-Oxoglutarate + CO2 (R00268, EC 1.1.1.42). Catalysed by isocitrate dehydrogenase: IDH2, IDH1.
- (S)-Malate <=> Fumarate. (S)-Malate <=> Fumarate + H2O (R01082, EC 4.2.1.2). Catalysed by fumarate hydratase, class II: FH (101954011).
- D-Glucose 1-phosphate <=> alpha-D-Glucose 6-phosphate (R00959, EC 5.4.2.2). Catalysed by phosphoglucomutase: PGM1 (101947993); phosphoglucomutase / phosphopentomutase: PGM2 (101935506).
- alpha-D-Glucose 6-phosphate <=> beta-D-Glucose 6-phosphate (R02739, EC 5.3.1.9). Catalysed by glucose-6-phosphate isomerase: GPI (101934317).
- beta-D-Glucose 6-phosphate <=> D-Glucono-1,5-lactone 6-phosphate. beta-D-Glucose 6-phosphate + NADP+ <=> D-Glucono-1,5-lactone 6-phosphate + NADPH + H+ (R02736, EC 1.1.1.363, 1.1.1.49). Catalysed by glucose-6-phosphate 1-dehydrogenase: G6PD (101939850); hexose-6-phosphate dehydrogenase: H6PD (101951423).
- D-Glucono-1,5-lactone 6-phosphate <=> 6-Phospho-D-gluconate. D-Glucono-1,5-lactone 6-phosphate + H2O <=> 6-Phospho-D-gluconate (R02035, EC 3.1.1.31). Catalysed by 6-phosphogluconolactonase: PGLS (101949630); hexose-6-phosphate dehydrogenase: H6PD.
- 6-Phospho-D-gluconate <=> D-Ribulose 5-phosphate. 6-Phospho-D-gluconate + NADP+ <=> D-Ribulose 5-phosphate + CO2 + NADPH + H+ (R01528, EC 1.1.1.44). Catalysed by 6-phosphogluconate dehydrogenase: PGD (101952747).
- 6-Phospho-D-gluconate <=> D-Ribulose 5-phosphate. 6-Phospho-D-gluconate + NAD+ <=> D-Ribulose 5-phosphate + CO2 + NADH + H+ (R10221, EC 1.1.1.343). Catalysed by 6-phosphogluconate dehydrogenase: PGD.
- beta-D-Glucose 6-phosphate <=> D-Glucono-1,5-lactone 6-phosphate. beta-D-Glucose 6-phosphate + NAD+ <=> D-Glucono-1,5-lactone 6-phosphate + NADH + H+ (R10907, EC 1.1.1.363). Catalysed by glucose-6-phosphate 1-dehydrogenase: G6PD.
- alpha-D-Glucose 6-phosphate <=> beta-D-Fructose 6-phosphate (R02740, EC 5.3.1.9). Catalysed by glucose-6-phosphate isomerase: GPI.
- alpha-D-Glucose 6-phosphate <=> D-Fructose 6-phosphate (R13199, EC 5.3.1.9). Catalysed by glucose-6-phosphate isomerase: GPI.
- D-Glucose 1-phosphate <=> D-Glucose 6-phosphate (R08639, EC 5.4.2.2). Catalysed by phosphoglucomutase: PGM1.
- D-Glucose 6-phosphate <=> D-Glucose. ATP + D-Glucose <=> ADP + D-Glucose 6-phosphate (R00299, EC 2.7.1.1, 2.7.1.2). Catalysed by hexokinase: HK1 (101931154), HKDC1 (101931432), 101943345, HK3 (101948904); glucokinase: GCK (101935155).
- D-Glucono-1,5-lactone <=> D-Gluconic acid. D-Glucono-1,5-lactone + H2O <=> D-Gluconic acid (R01519, EC 3.1.1.17). Catalysed by gluconolactonase: 101941338, RGN (101941613).
- D-Gluconic acid <=> 6-Phospho-D-gluconate. ATP + D-Gluconic acid <=> ADP + 6-Phospho-D-gluconate (R01737, EC 2.7.1.12). Catalysed by gluconokinase: IDNK (101933070).
- D-Glucose 6-phosphate <=> D-Glucose. D-Glucose 6-phosphate + H2O <=> D-Glucose + Orthophosphate (R00303, EC 3.1.3.9). Catalysed by glucose-6-phosphatase: 101945797, 101946077, G6PC2 (101948116), G6PC3 (101952165), 101953973.
- D-Glucose 6-phosphate <=> D-Fructose 6-phosphate (R00771, EC 5.3.1.9). Catalysed by glucose-6-phosphate isomerase: GPI.
- D-Glucose 6-phosphate <=> 1D-myo-Inositol 3-phosphate (R07324, EC 5.5.1.4). Catalysed by myo-inositol-1-phosphate synthase: ISYNA1 (101942298).
- 1D-myo-Inositol 3-phosphate <=> myo-Inositol. 1D-myo-Inositol 3-phosphate + H2O <=> myo-Inositol + Orthophosphate (R01187, EC 3.1.3.25). Catalysed by myo-inositol-1(or 4)-monophosphatase: IMPA2 (101932283), IMPA1 (101935384).
- Starch <=> D-Glucose 1-phosphate. Starch + Orthophosphate <=> Amylose + D-Glucose 1-phosphate (R02111, EC 2.4.1.1). Catalysed by glycogen phosphorylase: PYGL (101946747), PYGM (101947990), PYGB (101948961); glycogen debranching enzyme: AGL (101952161).
- Starch <=> Maltose + Dextrin. Starch <=> Dextrin + Maltose (R02112, EC 3.2.1.1). Catalysed by alpha-amylase: 101952463.
- Maltodextrin <=> Maltose. Maltodextrin + H2O <=> Maltose (R11262, EC 3.2.1.1). Catalysed by alpha-amylase: 101952463.
- alpha,alpha-Trehalose <=> D-Glucose. alpha,alpha-Trehalose + H2O <=> 2 D-Glucose (R00010, EC 3.2.1.28). Catalysed by alpha,alpha-trehalase: TREH (101933164).
- Succinate <=> Succinyl-CoA. GTP + Succinate + CoA <=> GDP + Orthophosphate + Succinyl-CoA (R00432, EC 6.2.1.4). Catalysed by succinyl-CoA synthetase alpha subunit: SUCLG1 (101948678); succinyl-CoA synthetase beta subunit: SUCLA2 (101932026), SUCLG2 (101949497).
- Succinate <=> Succinyl-CoA. ITP + Succinate + CoA <=> IDP + Orthophosphate + Succinyl-CoA (R00727, EC 6.2.1.4). Catalysed by succinyl-CoA synthetase alpha subunit: SUCLG1; succinyl-CoA synthetase beta subunit: SUCLA2, SUCLG2.
- Succinate <=> Fumarate. Quinone + Succinate <=> Hydroquinone + Fumarate (R02164, EC 1.3.5.1). Catalysed by succinate dehydrogenase (ubiquinone) flavoprotein subunit: SDHA (101930831); succinate dehydrogenase (ubiquinone) iron-sulfur subunit: SDHB (101939393); succinate dehydrogenase (ubiquinone) cytochrome b560 subunit: SDHC (101933232).
- L-Threonine <=> Glycine. L-Threonine <=> Glycine + Acetaldehyde (R00751, EC 4.1.2.48). Catalysed by threonine aldolase: 101954128.
- L-Threonine <=> 2-Oxobutanoate. L-Threonine <=> 2-Oxobutanoate + Ammonia (R00996, EC 4.3.1.19). Catalysed by threonine dehydratase: 101939460; L-serine/L-threonine ammonia-lyase: 101933173, SDSL.
- Fe-coproporphyrin III <=> Coproporphyrin III. Fe-coproporphyrin III + 2 H+ <=> Coproporphyrin III + Fe2+ (R11329, EC 4.99.1.9). Catalysed by protoporphyrin/coproporphyrin ferrochelatase: FECH.
- Aminofructose 6-phosphate <=> Iminoerythrose 4-phosphate. Aminofructose 6-phosphate + D-Ribose 5-phosphate <=> Iminoerythrose 4-phosphate + Sedoheptulose 7-phosphate (R06590, EC 2.2.1.1). Catalysed by transketolase: TKTL1, TKT.
- Cadaverine <=> 5-Aminopentanal. Cadaverine + H2O + Oxygen <=> 5-Aminopentanal + Ammonia + Hydrogen peroxide (R06740, EC 1.4.3.21). Catalysed by primary-amine oxidase: 103306648.
- AMP <=> ADP. ADP + H2O <=> AMP + Orthophosphate (R00122, EC 3.6.1.5). Catalysed by apyrase: 101944035, 101946123, ENTPD8, ENTPD1, ENTPD3.
- AMP <=> ADP. ATP + AMP <=> 2 ADP (R00127, EC 2.7.4.3). Catalysed by adenylate kinase: AK7 (101938948), AK1 (101939006), AK5 (101942396), 101942472, AK8 (101945187), AK4 (101948593), AK2 (101952865); adenylate kinase: AK6 (101939239); adenylate/nucleoside-diphosphate kinase: AK9.
- AMP <=> IMP. AMP + H2O <=> IMP + Ammonia (R00181, EC 3.5.4.6). Catalysed by AMP deaminase: AMPD2 (101941907), AMPD3 (101943007), AMPD1 (101949142).
- IMP <=> 1-(5'-Phosphoribosyl)-5-formamido-4-imidazolecarboxamide. IMP + H2O <=> 1-(5'-Phosphoribosyl)-5-formamido-4-imidazolecarboxamide (R01127, EC 3.5.4.10). Catalysed by phosphoribosylaminoimidazolecarboxamide formyltransferase / IMP cyclohydrolase: ATIC (101949386).
- IMP <=> Xanthosine 5'-phosphate. IMP + NAD+ + H2O <=> Xanthosine 5'-phosphate + NADH + H+ (R01130, EC 1.1.1.205). Catalysed by IMP dehydrogenase: IMPDH2 (101931487), IMPDH1 (101946763).
- Xanthosine 5'-phosphate <=> Xanthine. Xanthosine 5'-phosphate + Diphosphate <=> Xanthine + 5-Phospho-alpha-D-ribose 1-diphosphate (R02142, EC 2.4.2.8). Catalysed by hypoxanthine phosphoribosyltransferase: HPRT1 (101943310).
- Xanthosine 5'-phosphate <=> Xanthosine. Xanthosine 5'-phosphate + H2O <=> Xanthosine + Orthophosphate (R02719, EC 3.1.3.5). Catalysed by 5'-nucleotidase: NT5M (101931092), 101931885, NT5C (101933708), NT5C2 (101934350), NT5C1B (101941932), NT5C1A (101947611), NT5DC4 (101950144), 101953472; 5'-nucleotidase: NT5E (101939663).
- Xanthosine <=> Xanthine. Xanthosine + Orthophosphate <=> Xanthine + alpha-D-Ribose 1-phosphate (R02297, EC 2.4.2.1). Catalysed by purine-nucleoside phosphorylase: PNP (101945780).
- AMP <=> ADP. Nucleoside triphosphate + AMP <=> NDP + ADP (R00333, EC 2.7.4.10). Catalysed by nucleoside-triphosphate--adenylate kinase: AK3 (101951335).
- L-Asparagine <=> L-Aspartate. L-Asparagine + H2O <=> L-Aspartate + Ammonia (R00485, EC 3.5.1.1). Catalysed by L-asparaginase / beta-aspartyl-peptidase: ASRGL1 (101938512), 101949232.
- Sulfate <=> Adenylyl sulfate. ATP + Sulfate <=> Diphosphate + Adenylyl sulfate (R00529, EC 2.7.7.4). Catalysed by 3'-phosphoadenosine 5'-phosphosulfate synthase: PAPSS2 (101933059), PAPSS1 (101952821).
- L-Asparagine <=> L-Aspartate. ATP + L-Aspartate + L-Glutamine + H2O <=> AMP + Diphosphate + L-Asparagine + L-Glutamate (R00578, EC 6.3.5.4). Catalysed by asparagine synthase (glutamine-hydrolysing): ASNS (101942480).
- N-Acetylornithine <=> L-Ornithine. N-Acetylornithine + H2O <=> Acetate + L-Ornithine (R00669, EC 3.5.1.14). Catalysed by aminoacylase: ACY1 (101950834).
- (S)-Lactate <=> Pyruvate. (S)-Lactate + NAD+ <=> Pyruvate + NADH + H+ (R00703, EC 1.1.1.27). Catalysed by L-lactate dehydrogenase: LDHB (101938467), 101953234.
- Ethanol <=> Acetaldehyde. Ethanol + NADP+ <=> Acetaldehyde + NADPH + H+ (R00746, EC 1.1.1.2). Catalysed by alcohol dehydrogenase (NADP+): AKR1A1 (101951623).
- Ethanol <=> Acetaldehyde. Ethanol + NAD+ <=> Acetaldehyde + NADH + H+ (R00754, EC 1.1.1.1). Catalysed by S-(hydroxymethyl)glutathione dehydrogenase / alcohol dehydrogenase: 101949414; alcohol dehydrogenase 1/7: 101948149, 101952436.
- 5-Phosphoribosylamine <=> 5-Phospho-alpha-D-ribose 1-diphosphate. 5-Phosphoribosylamine + Diphosphate + L-Glutamate <=> L-Glutamine + 5-Phospho-alpha-D-ribose 1-diphosphate + H2O (R01072, EC 2.4.2.14). Catalysed by amidophosphoribosyltransferase: PPAT (101943117).
- L-Leucine <=> 4-Methyl-2-oxopentanoate. L-Leucine + 2-Oxoglutarate <=> 4-Methyl-2-oxopentanoate + L-Glutamate (R01090, EC 2.6.1.42). Catalysed by branched-chain amino acid aminotransferase: BCAT1.
- Butanoyl-CoA <=> Crotonoyl-CoA. Butanoyl-CoA + FAD <=> FADH2 + Crotonoyl-CoA (R01175, EC 1.3.3.6, 1.3.8.1, 1.3.8.7). Catalysed by acyl-CoA oxidase: ACOX3, ACOX1; butyryl-CoA dehydrogenase: ACADS (101934662); acyl-CoA dehydrogenase: ACADM (101946138); short-chain 2-methylacyl-CoA dehydrogenase: ACADSB (101938408).
- alpha-D-Glucose <=> beta-D-Glucose (R01602, EC 5.1.3.3). Catalysed by aldose 1-epimerase: GALM (101942116).
- beta-D-Glucose <=> beta-D-Glucose 6-phosphate. ATP + beta-D-Glucose <=> ADP + beta-D-Glucose 6-phosphate (R01600, EC 2.7.1.1, 2.7.1.2). Catalysed by hexokinase: HK1, HKDC1, 101943345, HK3; glucokinase: GCK.
- beta-D-Glucose <=> beta-D-Glucose 6-phosphate. beta-D-Glucose + ADP <=> beta-D-Glucose 6-phosphate + AMP (R09086, EC 2.7.1.147). Catalysed by ADP-dependent glucokinase: ADPGK (101937495).
- alpha-D-Glucose <=> alpha-D-Glucose 6-phosphate. ATP + alpha-D-Glucose <=> ADP + alpha-D-Glucose 6-phosphate (R01786, EC 2.7.1.1, 2.7.1.2). Catalysed by hexokinase: HK1, HKDC1, 101943345, HK3; glucokinase: GCK.
- (S)-3-Hydroxybutanoyl-CoA <=> Acetoacetyl-CoA. (S)-3-Hydroxybutanoyl-CoA + NAD+ <=> Acetoacetyl-CoA + NADH + H+ (R01975, EC 1.1.1.35). Catalysed by 3-hydroxyacyl-CoA dehydrogenase: HADH (101953292); enoyl-CoA hydratase / 3-hydroxyacyl-CoA dehydrogenase / 3,2-trans-enoyl-CoA isomerase: EHHADH (101941626).
- 2-Hexaprenyl-3-methyl-5-hydroxy-6-methoxy-1,4-benzoquinone <=> Ubiquinone-6. 2-Hexaprenyl-3-methyl-5-hydroxy-6-methoxy-1,4-benzoquinone + S-Adenosyl-L-methionine <=> Ubiquinone-6 + S-Adenosyl-L-homocysteine (R02175, EC 2.1.1.64). Catalysed by polyprenyldihydroxybenzoate methyltransferase / 3-demethylubiquinol 3-O-methyltransferase: COQ3.
- Bilirubin <=> Bilirubin beta-diglucuronide. 2 UDP-glucuronate + Bilirubin <=> 2 UDP + Bilirubin beta-diglucuronide (R02389, EC 2.4.1.17). Catalysed by glucuronosyltransferase: 101936446, 101946980, 112060180.
- Bilirubin beta-diglucuronide <=> D-Urobilinogen. Bilirubin beta-diglucuronide + 2 H2O + 3 Reduced acceptor <=> D-Urobilinogen + 2 D-Glucuronate + 3 Acceptor (R04979, EC 3.2.1.31). Catalysed by beta-glucuronidase: GUSB (101931811).
- Bilirubin <=> Biliverdin. Bilirubin + NAD+ <=> Biliverdin + NADH + H+ (R02391, EC 1.3.1.24). Catalysed by biliverdin reductase: BLVRA (101950655); biliverdin reductase / flavin reductase: BLVRB (101948417).
- Bilirubin <=> Biliverdin. Bilirubin + NADP+ <=> Biliverdin + NADPH + H+ (R02393, EC 1.3.1.24). Catalysed by biliverdin reductase: BLVRA; biliverdin reductase / flavin reductase: BLVRB.
- Prunasin <=> Mandelonitrile. Prunasin + H2O <=> Mandelonitrile + D-Glucose (R02558, EC 3.2.1.21). Catalysed by beta-glucosidase: 101944471; beta-glucosidase: 101946141.
- Long-chain acyl-CoA <=> Long-chain fatty acid. Long-chain acyl-CoA + H2O <=> Long-chain fatty acid + CoA (R09450, EC 3.1.2.2). Catalysed by acyl-coenzyme A thioesterase 1/2/4: 101936302, 101937349, 101944954; acyl-coenzyme A thioesterase THEM4: 101935735; acyl-coenzyme A thioesterase 7: ACOT7 (101937143).
- Long-chain acyl-CoA <=> Long-chain alcohol. Long-chain acyl-CoA + 2 NADPH + 2 H+ <=> Long-chain alcohol + 2 NADP+ + CoA (R10104, EC 1.2.1.84). Catalysed by alcohol-forming fatty acyl-CoA reductase: FAR1 (101931748), FAR2 (101934674).
- Prunasin <=> Amygdalin. Prunasin + D-Glucose <=> Amygdalin + H2O (R02985, EC 3.2.1.21). Catalysed by beta-glucosidase: 101944471; beta-glucosidase: 101946141.
- (S)-3-Hydroxybutanoyl-CoA <=> Crotonoyl-CoA. (S)-3-Hydroxybutanoyl-CoA <=> Crotonoyl-CoA + H2O (R03026, EC 4.2.1.17). Catalysed by enoyl-CoA hydratase: ECHS1 (101934752); enoyl-CoA hydratase / 3-hydroxyacyl-CoA dehydrogenase / 3,2-trans-enoyl-CoA isomerase: EHHADH; enoyl-CoA hydratase / long-chain 3-hydroxyacyl-CoA dehydrogenase: HADHA (101942783).
- (S)-2-Methylbutanoyl-CoA <=> 2-Methylbut-2-enoyl-CoA. (S)-2-Methylbutanoyl-CoA + Acceptor <=> 2-Methylbut-2-enoyl-CoA + Reduced acceptor (R03172, EC 1.3.8.1, 1.3.8.5, 1.3.8.7). Catalysed by butyryl-CoA dehydrogenase: ACADS; acyl-CoA dehydrogenase: ACADM; short-chain 2-methylacyl-CoA dehydrogenase: ACADSB.
- Links (S)-2-Methylbutanoyl-CoA and CoA. (S)-2-Methylbutanoyl-CoA + Enzyme N6-(dihydrolipoyl)lysine <=> CoA + [Dihydrolipoyllysine-residue (2-methylpropanoyl)transferase] S-(2-methylbutanoyl)dihydrolipoyllysine (R03174, EC 2.3.1.168). Catalysed by 2-oxoisovalerate dehydrogenase E2 component (dihydrolipoyl transacylase): DBT (101947415).
- Lathosterol <=> 5alpha-Cholest-8-en-3beta-ol (R03353, EC 5.3.3.5). Catalysed by cholestenol Delta-isomerase: EBP.
- Calcidiol <=> Vitamin D3. Calcidiol + [Oxidized NADPH---hemoprotein reductase] + H2O <=> Vitamin D3 + [Reduced NADPH---hemoprotein reductase] + Oxygen (R03611, EC 1.14.14.24). Catalysed by vitamin D 25-hydroxylase: 101933629.
- 5-Phosphoribosylamine <=> 5'-Phosphoribosylglycinamide. ATP + 5-Phosphoribosylamine + Glycine <=> ADP + Orthophosphate + 5'-Phosphoribosylglycinamide (R04144, EC 6.3.4.13). Catalysed by phosphoribosylamine--glycine ligase / phosphoribosylglycinamide formyltransferase / phosphoribosylformylglycinamidine cyclo-ligase: GART (101943710), 101946162.
- 5'-Phosphoribosylglycinamide <=> 5'-Phosphoribosyl-N-formylglycinamide. 10-Formyltetrahydrofolate + 5'-Phosphoribosylglycinamide <=> Tetrahydrofolate + 5'-Phosphoribosyl-N-formylglycinamide (R04325, EC 2.1.2.2). Catalysed by phosphoribosylamine--glycine ligase / phosphoribosylglycinamide formyltransferase / phosphoribosylformylglycinamidine cyclo-ligase: GART, 101946162.
- 5'-Phosphoribosyl-N-formylglycinamide <=> 2-(Formamido)-N1-(5'-phosphoribosyl)acetamidine. ATP + 5'-Phosphoribosyl-N-formylglycinamide + L-Glutamine + H2O <=> ADP + Orthophosphate + 2-(Formamido)-N1-(5'-phosphoribosyl)acetamidine + L-Glutamate (R04463, EC 6.3.5.3). Catalysed by phosphoribosylformylglycinamidine synthase: 101941090, 101941366.
- 2-(Formamido)-N1-(5'-phosphoribosyl)acetamidine <=> Aminoimidazole ribotide. ATP + 2-(Formamido)-N1-(5'-phosphoribosyl)acetamidine <=> ADP + Orthophosphate + Aminoimidazole ribotide (R04208, EC 6.3.3.1). Catalysed by phosphoribosylamine--glycine ligase / phosphoribosylglycinamide formyltransferase / phosphoribosylformylglycinamidine cyclo-ligase: GART, 101946162.
- 1-(5-Phospho-D-ribosyl)-5-amino-4-imidazolecarboxylate <=> Aminoimidazole ribotide. 1-(5-Phospho-D-ribosyl)-5-amino-4-imidazolecarboxylate <=> Aminoimidazole ribotide + CO2 (R04209, EC 4.1.1.21). Catalysed by phosphoribosylaminoimidazole carboxylase / phosphoribosylaminoimidazole-succinocarboxamide synthase: PAICS (101942651).
- 1-(5-Phospho-D-ribosyl)-5-amino-4-imidazolecarboxylate <=> 1-(5'-Phosphoribosyl)-5-amino-4-(N-succinocarboxamide)-imidazole. ATP + 1-(5-Phospho-D-ribosyl)-5-amino-4-imidazolecarboxylate + L-Aspartate <=> ADP + Orthophosphate + 1-(5'-Phosphoribosyl)-5-amino-4-(N-succinocarboxamide)-imidazole (R04591, EC 6.3.2.6). Catalysed by phosphoribosylaminoimidazole carboxylase / phosphoribosylaminoimidazole-succinocarboxamide synthase: PAICS.
- 1-(5'-Phosphoribosyl)-5-amino-4-(N-succinocarboxamide)-imidazole <=> 1-(5'-Phosphoribosyl)-5-amino-4-imidazolecarboxamide. 1-(5'-Phosphoribosyl)-5-amino-4-(N-succinocarboxamide)-imidazole <=> Fumarate + 1-(5'-Phosphoribosyl)-5-amino-4-imidazolecarboxamide (R04559, EC 4.3.2.2). Catalysed by adenylosuccinate lyase: ADSL (101932360).
- 1-(5'-Phosphoribosyl)-5-amino-4-imidazolecarboxamide <=> 1-(5'-Phosphoribosyl)-5-formamido-4-imidazolecarboxamide. 10-Formyltetrahydrofolate + 1-(5'-Phosphoribosyl)-5-amino-4-imidazolecarboxamide <=> Tetrahydrofolate + 1-(5'-Phosphoribosyl)-5-formamido-4-imidazolecarboxamide (R04560, EC 2.1.2.3). Catalysed by phosphoribosylaminoimidazolecarboxamide formyltransferase / IMP cyclohydrolase: ATIC.
- (2S,3S)-3-Hydroxy-2-methylbutanoyl-CoA <=> 2-Methylacetoacetyl-CoA. (2S,3S)-3-Hydroxy-2-methylbutanoyl-CoA + NAD+ <=> 2-Methylacetoacetyl-CoA + NADH + H+ (R04203, EC 1.1.1.178, 1.1.1.35). Catalysed by 3-hydroxyacyl-CoA dehydrogenase: HADH; enoyl-CoA hydratase / 3-hydroxyacyl-CoA dehydrogenase / 3,2-trans-enoyl-CoA isomerase: EHHADH; 3-hydroxyacyl-CoA dehydrogenase / 3-hydroxy-2-methylbutyryl-CoA dehydrogenase: HSD17B10 (101946623), 135976276.
- (2S,3S)-3-Hydroxy-2-methylbutanoyl-CoA <=> 2-Methylbut-2-enoyl-CoA. (2S,3S)-3-Hydroxy-2-methylbutanoyl-CoA <=> 2-Methylbut-2-enoyl-CoA + H2O (R04204, EC 4.2.1.17). Catalysed by enoyl-CoA hydratase: ECHS1; enoyl-CoA hydratase / 3-hydroxyacyl-CoA dehydrogenase / 3,2-trans-enoyl-CoA isomerase: EHHADH; enoyl-CoA hydratase / long-chain 3-hydroxyacyl-CoA dehydrogenase: HADHA.
- Lathosterol <=> 7-Dehydrocholesterol. Lathosterol + 2 Ferrocytochrome b5 + Oxygen + 2 H+ <=> 7-Dehydrocholesterol + 2 Ferricytochrome b5 + 2 H2O (R07215, EC 1.14.19.20). Catalysed by Delta7-sterol 5-desaturase: SC5D.
- 1,7-Dimethylxanthine <=> 1,7-Dimethyluric acid. 1,7-Dimethylxanthine + Oxygen + H2O <=> 1,7-Dimethyluric acid + Hydrogen peroxide (R07977, EC 1.17.3.2). Catalysed by xanthine dehydrogenase/oxidase: XDH (101953114).
- alpha-D-Glucose <=> alpha-D-Glucose 6-phosphate. alpha-D-Glucose + ADP <=> alpha-D-Glucose 6-phosphate + AMP (R09085, EC 2.7.1.147). Catalysed by ADP-dependent glucokinase: ADPGK.
- Very-long-chain (3R)-3-hydroxyacyl-CoA <=> Very-long-chain 3-oxoacyl-CoA. Very-long-chain (3R)-3-hydroxyacyl-CoA + NADP+ <=> Very-long-chain 3-oxoacyl-CoA + NADPH + H+ (R10826, EC 1.1.1.330). Catalysed by 17beta-estradiol 17-dehydrogenase / very-long-chain 3-oxoacyl-CoA reductase: HSD17B12 (101950937).
- Very-long-chain (3R)-3-hydroxyacyl-CoA <=> Very-long-chain trans-2,3-dehydroacyl-CoA. Very-long-chain (3R)-3-hydroxyacyl-CoA <=> Very-long-chain trans-2,3-dehydroacyl-CoA + H2O (R10827, EC 4.2.1.134). Catalysed by very-long-chain (3R)-3-hydroxyacyl-CoA dehydratase: HACD4 (101944120), HACD1 (101948528), HACD2 (101950627), HACD3 (101952448).
- Very-long-chain trans-2,3-dehydroacyl-CoA <=> Very-long-chain acyl-CoA. Very-long-chain acyl-CoA + NADP+ <=> Very-long-chain trans-2,3-dehydroacyl-CoA + NADPH + H+ (R10828, EC 1.3.1.93). Catalysed by very-long-chain enoyl-CoA reductase: TECR (101937001), 101945886.
- UDP-glucose <=> D-Glucose 1-phosphate. UDP-glucose + H2O <=> UMP + D-Glucose 1-phosphate (R00287, EC 3.6.1.9). Catalysed by ectonucleotide pyrophosphatase/phosphodiesterase family member 1/3: ENPP1 (101931046), ENPP3 (101953836).
- UDP-glucose <=> D-Glucose 1-phosphate. UTP + D-Glucose 1-phosphate <=> Diphosphate + UDP-glucose (R00289, EC 2.7.7.9). Catalysed by UTP--glucose-1-phosphate uridylyltransferase: UGP2 (101948455).
- UDP-glucose <=> Amylose. UDP-glucose + Amylose <=> UDP + Amylose (R00292, EC 2.4.1.11). Catalysed by glycogen synthase: GYS2 (101939182), GYS1 (101947252); glycogenin: GYG1 (101931228), GYG2 (101951022).
- D-Fructose <=> D-Fructose 6-phosphate. ATP + D-Fructose <=> ADP + D-Fructose 6-phosphate (R00760, EC 2.7.1.1). Catalysed by hexokinase: HK1, HKDC1, 101943345, HK3.
- Sucrose <=> D-Fructose. Sucrose + H2O <=> D-Fructose + D-Glucose (R00801, EC 3.2.1.20). Catalysed by maltase-glucoamylase: SI (101936465); lysosomal alpha-glucosidase: 101932947, GAA (101945048); neutral alpha-glucosidase C: GANC (101952105).
- (S)-3-Methyl-2-oxopentanoic acid + Enzyme N6-(lipoyl)lysine <=> [Dihydrolipoyllysine-residue (2-methylpropanoyl)transferase] S-(2-methylbutanoyl)dihydrolipoyllysine + CO2 (R04225, EC 1.2.4.4). Catalysed by 2-oxoisovalerate dehydrogenase E1 component subunit alpha: BCKDHA (101937607); 2-oxoisovalerate dehydrogenase E1 component subunit beta: BCKDHB (101944574).
- Episterol + 2 Ferrocytochrome b5 + Oxygen + 2 H+ <=> 5,7,24(28)-Ergostatrienol + 2 Ferricytochrome b5 + 2 H2O (R07505). Catalysed by Delta7-sterol 5-desaturase: SC5D.
- Enzyme N6-(dihydrolipoyl)lysine + NAD+ <=> Enzyme N6-(lipoyl)lysine + NADH + H+ (R07618, EC 1.8.1.4). Catalysed by dihydrolipoyl dehydrogenase: DLD.

Other genes on the map
- PDHX (101935014): dihydrolipoamide dehydrogenase-binding protein of pyruvate dehydrogenase complex [K13997]
- BPNT2 (101946952): Golgi-resident adenosine 3',5'-bisphosphate 3'-phosphatase [K15759; EC 3.1.3.7]

The pathway described above: Biosynthesis of secondary metabolites - Chrysemys picta (western painted turtle)
KEGG pathway cpic01110

Modules complete in this genome
- C10-C20 isoprenoid biosynthesis, non-plant eukaryotes (M00367)
- C5 isoprenoid biosynthesis, mevalonate pathway (M00095)
- Heme biosynthesis, animals and fungi, glycine => heme (M00868)
